L-aspartate degradation II (aerobic) in an organism or community that the file does not name
Subsystem of YL27 (AGStecher/OMM12-Resource), a genome-scale metabolic model of an organism or community that the file does not name. It holds 3 reactions and 1 gene.

1. L-Glutamate:ammonia ligase (ADP-forming), EC 6.3.1.2
   ATP + L-Glutamate + NH3 -> H+ + ADP + Phosphate + L-Glutamine  (cytosol)
   Genes: QQR09066_1
   KEGG R00253; MetaNetX MNXR100024

2. glutamine synthetase, putative, EC 6.3.1.2
   ATP + NH3 + Undecaprenyl-diphospho-N-acetylmuramoyl-(N-acetylglucosamine)-L-alanyl-D-glutamyl-L-lysyl-D-alanyl-D-alanine -> H+ + ADP + Phosphate + Undecaprenyl-diphospho-N-acetylmuramoyl-(N-acetylglucosamine)-L-alanyl-D-glutaminyl-L-lysyl-D-alanyl-D-alanine  (cytosol)
   Genes: QQR09066_1

3. glutamine synthetase, putative, EC 6.3.1.2
   ATP + NH3 + Undecaprenyl-diphospho-N-acetylmuramoyl--N-acetylglucosamine-L-ala-D-glu-meso-2-6-diaminopimeloyl-D-ala-D-ala -> H+ + ADP + Phosphate + Undecaprenyl-diphospho-N-acetylmuramoyl-(N-acetylglucosamine)-L-alanyl-D-glutaminyl-meso-2,6-diaminopimeloyl-D-alanyl-D-alanine  (cytosol)
   Genes: QQR09066_1